Pyrimidine catabolism in Escherichia coli str. K-12 substr. MG1655
Subsystem of AGORA 1.03 Escherichia coli str. K-12 substr. MG1655, a genome-scale metabolic model of Escherichia coli str. K-12 substr. MG1655. It holds 14 reactions and 9 genes.

1. Cytosine Deaminase, EC 3.5.4.1
   cytosine + H2O + H+ -> Ammonium + uracil  (cytosol)
   Genes: 511145.12.peg.331 or 511145.12.peg.344

2. Dihydrouracil Dehydrogenase (NADP), EC 1.3.1.2
   5,6-dihydrouracil + NADP+ <-> H+ + NADPH + uracil  (cytosol)
   Genes: 511145.12.peg.2229

3. Pyrimidine-Nucleoside Phosphorylase (Uracil), EC 2.4.2.2, 2.4.2.3
   phosphate + Uridine <-> alpha-D-Ribose 1-phosphate + uracil  (cytosol)
   Genes: 511145.12.peg.3947

4. Dihydrothymin Dehydrogenase (NADP), EC 1.3.1.2
   5,6-dihydrothymine + NADP+ <-> H+ + NADPH + Thymine  (cytosol)
   Genes: 511145.12.peg.2229

5. Thymidine Phosphorylase, EC 2.4.2.2, 2.4.2.4
   phosphate + Thymidine <-> 2-Deoxy-D-ribose 1-phosphate + Thymine  (cytosol)
   Genes: 511145.12.peg.4530

6. DUTP Diphosphatase, EC 3.6.1.-, 3.6.1.23, 3.6.1.9
   dUTP + H2O -> dUMP + H+ + Diphosphate  (cytosol)
   Genes: 511145.12.peg.3760

7. 5-Nucleotidase (dUMP), EC 3.1.3.5, 3.1.3.89
   dUMP + H2O -> Deoxyuridine + phosphate  (cytosol)
   Genes: 511145.12.peg.2839 or 511145.12.peg.500

8. 5-Methylcytosine aminohydrolase
   5-Methylcytosine + H2O + H+ -> Ammonium + Thymine  (cytosol)
   Genes: 511145.12.peg.331 or 511145.12.peg.344

9. 5-Nucleotidase (UMP), EC 3.1.3.5
   H2O + UMP -> phosphate + Uridine  (cytosol)
   Genes: 511145.12.peg.500

10. 5-Nucleotidase (dCMP), EC 3.1.3.5, 3.1.3.89
   dCMP + H2O -> Deoxycytidine + phosphate  (cytosol)
   Genes: 511145.12.peg.500

11. Deoxycytidine Deaminase, EC 3.5.4.5
   Deoxycytidine + H2O + H+ -> Deoxyuridine + Ammonium  (cytosol)
   Genes: 511145.12.peg.2225

12. 5-Nucleotidase (CMP), EC 3.1.3.5, 3.1.3.91
   CMP + H2O -> Cytidine + phosphate  (cytosol)
   Genes: 511145.12.peg.500

13. Cytidine Deaminase, EC 3.5.4.5
   Cytidine + H2O + H+ -> Ammonium + Uridine  (cytosol)
   Genes: 511145.12.peg.2225

14. 5-Nucleotidase (dTMP), EC 3.1.3.35, 3.1.3.5, 3.1.3.89
   dTMP + H2O -> phosphate + Thymidine  (cytosol)
   Genes: 511145.12.peg.500